Glyoxylate and dicarboxylate metabolism in Lacticaseibacillus paracasei subsp. paracasei Lpp228
Subsystem of Lactobacillus paracasei subsp. paracasei Lpp228 (Tjmoutinho/Lactobacillus), a genome-scale metabolic model of Lacticaseibacillus paracasei subsp. paracasei Lpp228. It holds 7 reactions and 9 genes.
The model file names no subsystems; reactions are grouped by the subsystem or pathway that their identifiers have in BiGG, VMH, KEGG or MetaCyc, so a group may be only a fragment of its pathway.

1. glycine synthase (rxn00908_c), EC 1.4.4.2, 1.8.1.4, 2.1.2.10
   NAD + Glycine + Tetrahydrofolate <-> NADH + CO2 + NH3 + 5-10-Methylenetetrahydrofolate  (cytosol)
   Genes: 1256205_._3_._peg_._1537

2. 4-hydroxy-2-oxoglutarate glyoxylate-lyase (pyruvate-forming) (rxn00328_c), EC 4.1.3.16, 4.1.3.42
   4-Hydroxy-2-oxoglutarate <-> Pyruvate + Glyoxalate  (cytosol)
   Genes: ((1256205_._3_._peg_._476 or 1256205_._3_._peg_._887 or 1256205_._3_._peg_._888) and 1256205_._3_._peg_._476) or 1256205_._3_._peg_._476

3. Glycolate:NADP+ oxidoreductase (rxn00324_c), EC 1.1.1.26, 1.1.1.79
   NADP + Glycolate <-> NADPH + Glyoxalate + H+  (cytosol)
   Genes: 1256205_._3_._peg_._601 and 1256205_._3_._peg_._601

4. Glycolate:NAD+ oxidoreductase (rxn00512_c), EC 1.1.1.26, 1.1.1.29, 1.1.99.14
   NAD + Glycolate <-> NADH + Glyoxalate + H+  (cytosol)
   Genes: (1256205_._3_._peg_._601 and 1256205_._3_._peg_._601) or 1256205_._3_._peg_._601

5. 2-Phosphoglycolate phosphohydrolase (rxn00980_c), EC 3.1.3.18
   H2O + 2-Phosphoglycolate -> Phosphate + Glycolate  (cytosol)
   Genes: 1256205_._3_._peg_._1287

6. hydroxypyruvate carboxy-lyase (glycolaldehyde-forming) (rxn01014_c), EC 4.1.1.40
   H+ + Hydroxypyruvate <-> CO2 + Glycolaldehyde  (cytosol)
   Genes: 1256205_._3_._peg_._1389 or 1256205_._3_._peg_._1390

7. glycolaldehyde:NAD+ oxidoreductase (rxn00979_c), EC 1.2.1.21
   H2O + NAD + Glycolaldehyde -> NADH + 2 H+ + Glycolate  (cytosol)
   Genes: 1256205_._3_._peg_._572

Genes: 1256205_._3_._peg_._601, 1256205_._3_._peg_._572, 1256205_._3_._peg_._1537, 1256205_._3_._peg_._476, 1256205_._3_._peg_._887, 1256205_._3_._peg_._888, 1256205_._3_._peg_._1287, 1256205_._3_._peg_._1389, 1256205_._3_._peg_._1390